Terpenoid backbone biosynthesis in Treponema pallidum subsp. pallidum str. Nichols
Subsystem of 243276.9 (emmamglass/PATHGENN), a genome-scale metabolic model of Treponema pallidum subsp. pallidum str. Nichols. It holds 9 reactions and 11 genes.
The model file names no subsystems; reactions are grouped by the subsystem or pathway that their identifiers have in BiGG, VMH, KEGG or MetaCyc, so a group may be only a fragment of its pathway.
Gene identifiers with a prefix, such as tpu:TPADAL_0601, appear to be sequence matches in KEGG and can belong to other species.

- 2-C-methyl-D-erythritol4-phosphate + NADP <-> 1-deoxy-D-xylulose5-phosphate + NADPH + H+ in the cytosol. 1-Deoxy-D-xylulose-5-phosphate isomeroreductase (EC 1.1.1.267), encoded by tpu:TPADAL_0601.
- 4--cytidine5-diphospho-2-C-methyl-D-erythritol + ATP <-> 2-phospho-4--cytidine5-diphospho-2-C-methyl-D-erythritol + ADP + H+ in the cytosol. Cdp-Me Kinase (EC 2.7.1.148), encoded by tpw:TPANIC_0371.
- 2-C-methyl-D-erythritol2-4-cyclodiphosphate + CMP -> 2-phospho-4--cytidine5-diphospho-2-C-methyl-D-erythritol in the cytosol. 2-C-methyl-D-erythritol 2,4-cyclodiphosphate synthase (EC 4.6.1.12), encoded by tpw:TPANIC_0512.
- 2 H+ + 2-C-methyl-D-erythritol2-4-cyclodiphosphate + 2 Reducedferredoxin <-> H2O + 1-Hydroxy-2-methyl-2-butenyl 4-diphosphate + 2 Oxidizedferredoxin in the cytosol. (E)-4-hydroxy-3-methylbut-2-en-1-yl-diphosphate:oxidized ferredoxin (EC 1.17.7.1), encoded by azz:DEW08_08080 or tpu:TPADAL_0446.
- 1-Hydroxy-2-methyl-2-butenyl 4-diphosphate + NADH + H+ -> DMAPP + H2O + NAD in the cytosol. (E)-4-hydroxy-3-methylbut-2-en-1-yl diphosphate reductase (EC 1.17.1.2), encoded by mtho:MOTHE_c13140 or sth:STH1670 or tpa:TP_0547.
- NADPH + H+ + 1-Hydroxy-2-methyl-2-butenyl 4-diphosphate -> Isopentenyldiphosphate + H2O + NADP in the cytosol. (E)-4-hydroxy-3-methylbut-2-en-1-yl diphosphate reductase (EC 1.17.1.2), encoded by mtho:MOTHE_c13140 or sth:STH1670 or tpa:TP_0547.
- trans,trans,cis-Geranylgeranyl diphosphate + 7 Isopentenyldiphosphate -> Bactoprenyl diphosphate + 7 PPi + 7 H+ in the cytosol. Di-Trans,Poly-Cis-Decaprenyl-Diphosphate:Isopentenyl-Diphosphate (EC 2.5.1.31), encoded by tpa:TP_0603.
- Farnesyldiphosphate + 5 Isopentenyldiphosphate -> Farnesylfarnesylgeraniol + 5 PPi + 5 H+ in the cytosol. (2E,6E)-Farnesyl-Diphosphate:Isopentenyl-Diphosphate Farnesyltranstransferase (Adding 5 Isopentenyl Units) (EC 2.5.1.90), encoded by tpu:TPADAL_0683.
- 4 Isopentenyldiphosphate + Farnesyldiphosphate -> all-trans-Heptaprenyl diphosphate + 4 PPi + 4 H+ in the cytosol. Heppp Synthase (EC 2.5.1.30), encoded by sfc:Spiaf_1983.